Biosynthesis of cofactors - Yokenella regensburgei (part 2 of 2)
KEGG pathway yre01240
Organism: Yokenella regensburgei (Prokaryotes > Bacteria > Enterobacteria > Yokenella)
Genes are placed on KEGG's reference pathway by orthology. The organism may not use every step.

NAD biosynthesis, aspartate => quinolinate => NAD (module M00115, complete in this genome):
2. Iminoaspartate => Quinolinate. Quinolinate + 2 H2O + Orthophosphate <=> Iminoaspartate + Glycerone phosphate (R04292, EC 2.5.1.72). Catalysed by quinolinate synthase: nadA (HEC60_00855).
3. Quinolinate => Nicotinate D-ribonucleotide. Nicotinate D-ribonucleotide + Diphosphate + CO2 <=> Quinolinate + 5-Phospho-alpha-D-ribose 1-diphosphate (R03348, EC 2.4.2.19). Catalysed by nicotinate-nucleotide pyrophosphorylase (carboxylating): nadC (HEC60_21720).
4. Nicotinate D-ribonucleotide => Deamino-NAD+. ATP + Nicotinate D-ribonucleotide <=> Diphosphate + Deamino-NAD+ (R03005, EC 2.7.7.18). Catalysed by nicotinate-nucleotide adenylyltransferase: nadD (HEC60_00450).
5. Deamino-NAD+ => NAD+. ATP + Deamino-NAD+ + Ammonia <=> AMP + Diphosphate + NAD+ (R00189, EC 6.3.1.5). Catalysed by NAD+ synthase: nadE (HEC60_04200).

Pyridoxal phosphate biosynthesis, erythrose-4P => pyridoxal-P (module M00124, complete in this genome):
1. D-Erythrose 4-phosphate <=> 4-Phospho-D-erythronate. D-Erythrose 4-phosphate + NAD+ + H2O <=> 4-Phospho-D-erythronate + NADH + H+ (R01825, EC 1.2.1.72). Catalysed by D-erythrose 4-phosphate dehydrogenase: epd (HEC60_14155).
2. 4-Phospho-D-erythronate <=> 2-Oxo-3-hydroxy-4-phosphobutanoate. 4-Phospho-D-erythronate + NAD+ <=> 2-Oxo-3-hydroxy-4-phosphobutanoate + NADH + H+ (R04210, EC 1.1.1.290). Catalysed by erythronate-4-phosphate dehydrogenase: pdxB (HEC60_11015).
3. 2-Oxo-3-hydroxy-4-phosphobutanoate <=> O-Phospho-4-hydroxy-L-threonine. O-Phospho-4-hydroxy-L-threonine + 2-Oxoglutarate <=> 2-Oxo-3-hydroxy-4-phosphobutanoate + L-Glutamate (R05085, EC 2.6.1.52). Catalysed by phosphoserine aminotransferase: serC (HEC60_01685).
4. O-Phospho-4-hydroxy-L-threonine => 2-Amino-3-oxo-4-phosphonooxybutyrate. O-Phospho-4-hydroxy-L-threonine + NAD+ <=> 2-Amino-3-oxo-4-phosphonooxybutyrate + NADH + H+ (R05681, EC 1.1.1.262). Catalysed by 4-hydroxythreonine-4-phosphate dehydrogenase: pdxA (HEC60_21455).
5. 2-Amino-3-oxo-4-phosphonooxybutyrate => 3-Amino-2-oxopropyl phosphate. 2-Amino-3-oxo-4-phosphonooxybutyrate <=> 3-Amino-2-oxopropyl phosphate + CO2 (R07406, EC 1.1.1.262). Catalysed by 4-hydroxythreonine-4-phosphate dehydrogenase: pdxA.
6. 3-Amino-2-oxopropyl phosphate => Pyridoxine phosphate. 3-Amino-2-oxopropyl phosphate + 1-Deoxy-D-xylulose 5-phosphate <=> Pyridoxine phosphate + Orthophosphate + 2 H2O (R05838, EC 2.6.99.2). Catalysed by pyridoxine 5-phosphate synthase: pdxJ (HEC60_12140).
7. Pyridoxine phosphate => Pyridoxal phosphate. Pyridoxine phosphate + Oxygen <=> Hydrogen peroxide + Pyridoxal phosphate (R00278, EC 1.4.3.5). Catalysed by pyridoxamine 5'-phosphate oxidase: pdxH (HEC60_06460).

De novo pyrimidine biosynthesis, glutamine (+ PRPP) => UMP (module M00051, complete in this genome):
1. L-Glutamine => Carbamoyl phosphate. 2 ATP + L-Glutamine + HCO3- + H2O <=> 2 ADP + Orthophosphate + L-Glutamate + Carbamoyl phosphate (R00575, EC 6.3.5.5). Catalysed by carbamoyl-phosphate synthase large subunit: carB (HEC60_21415); carbamoyl-phosphate synthase small subunit: carA (HEC60_21410).
2. Carbamoyl phosphate => N-Carbamoyl-L-aspartate. Carbamoyl phosphate + L-Aspartate <=> Orthophosphate + N-Carbamoyl-L-aspartate (R01397, EC 2.1.3.2). Catalysed by aspartate carbamoyltransferase catalytic subunit: pyrB (HEC60_20265); aspartate carbamoyltransferase regulatory subunit: pyrI (HEC60_20260).
3. N-Carbamoyl-L-aspartate => (S)-Dihydroorotate. (S)-Dihydroorotate + H2O <=> N-Carbamoyl-L-aspartate (R01993, EC 3.5.2.3). Catalysed by dihydroorotase: pyrC (HEC60_02650), HEC60_20160.
4. (S)-Dihydroorotate => Orotate. (S)-Dihydroorotate + Quinone <=> Orotate + Hydroquinone (R01868, EC 1.3.5.2). Catalysed by dihydroorotate dehydrogenase: pyrD (HEC60_01860).
5. Orotate + 5-Phospho-alpha-D-ribose 1-diphosphate => Orotidine 5'-phosphate. Orotidine 5'-phosphate + Diphosphate <=> Orotate + 5-Phospho-alpha-D-ribose 1-diphosphate (R01870, EC 2.4.2.10). Catalysed by orotate phosphoribosyltransferase: pyrE (HEC60_17460).
6. Orotidine 5'-phosphate => UMP. Orotidine 5'-phosphate <=> UMP + CO2 (R00965, EC 4.1.1.23). Catalysed by orotidine-5'-phosphate decarboxylase: pyrF (HEC60_04725).

Pyrimidine ribonucleotide biosynthesis, UMP => UDP/UTP,CDP/CTP (module M00052, complete in this genome):
1. UMP <=> UDP. ATP + UMP <=> ADP + UDP (R00158, EC 2.7.4.22). Catalysed by uridylate kinase: pyrH (HEC60_21995).
2. UDP <=> UTP. ATP + UDP <=> ADP + UTP (R00156, EC 2.7.4.6). Catalysed by nucleoside-diphosphate kinase: ndk (HEC60_11905).
3. UTP => CTP. ATP + UTP + Ammonia <=> ADP + Orthophosphate + CTP (R00571, EC 6.3.4.2). Catalysed by CTP synthase: pyrG (HEC60_13560). Alternatively: ATP + UTP + L-Glutamine + H2O <=> ADP + Orthophosphate + CTP + L-Glutamate (R00573, EC 6.3.4.2). Catalysed by CTP synthase: pyrG.
4. CTP <=> CDP. ATP + CDP <=> ADP + CTP (R00570, EC 2.7.4.6). Catalysed by nucleoside-diphosphate kinase: ndk.

Pantothenate biosynthesis, valine/L-aspartate => pantothenate (module M00119, complete in this genome):
1. L-Valine <=> 3-Methyl-2-oxobutanoic acid. L-Valine + 2-Oxoglutarate <=> 3-Methyl-2-oxobutanoic acid + L-Glutamate (R01214, EC 2.6.1.42). Catalysed by branched-chain amino acid aminotransferase: HEC60_18620.
2. 3-Methyl-2-oxobutanoic acid => 2-Dehydropantoate. 5,10-Methylenetetrahydrofolate + 3-Methyl-2-oxobutanoic acid + H2O <=> Tetrahydrofolate + 2-Dehydropantoate (R01226, EC 2.1.2.11). Catalysed by 3-methyl-2-oxobutanoate hydroxymethyltransferase: panB (HEC60_21860).
3. 2-Dehydropantoate => (R)-Pantoate. (R)-Pantoate + NADP+ <=> 2-Dehydropantoate + NADPH + H+ (R02472, EC 1.1.1.169). Catalysed by 2-dehydropantoate 2-reductase: panE (HEC60_22960).
4. New starting compound: L-Aspartate => beta-Alanine. L-Aspartate <=> beta-Alanine + CO2 (R00489, EC 4.1.1.11). Catalysed by aspartate 1-decarboxylase: panD (HEC60_21850).
5. (R)-Pantoate + beta-Alanine => Pantothenate. ATP + (R)-Pantoate + beta-Alanine <=> AMP + Diphosphate + Pantothenate (R02473, EC 6.3.2.1). Catalysed by pantoate--beta-alanine ligase: panC (HEC60_21855).

Coenzyme A biosynthesis, pantothenate => CoA (module M00120, complete in this genome):
1. Pantothenate => D-4'-Phosphopantothenate. ATP + Pantothenate <=> ADP + D-4'-Phosphopantothenate (R03018, EC 2.7.1.33). Catalysed by type I pantothenate kinase: coaA (HEC60_19010).
2. D-4'-Phosphopantothenate => (R)-4'-Phosphopantothenoyl-L-cysteine. CTP + D-4'-Phosphopantothenate + L-Cysteine <=> CMP + Diphosphate + (R)-4'-Phosphopantothenoyl-L-cysteine (R04231, EC 6.3.2.5). Catalysed by phosphopantothenoylcysteine decarboxylase / phosphopantothenate---cysteine ligase: coaBC (HEC60_17445).
3. (R)-4'-Phosphopantothenoyl-L-cysteine => Pantetheine 4'-phosphate. (R)-4'-Phosphopantothenoyl-L-cysteine <=> Pantetheine 4'-phosphate + CO2 (R03269, EC 4.1.1.36). Catalysed by phosphopantothenoylcysteine decarboxylase / phosphopantothenate---cysteine ligase: coaBC.
4. Pantetheine 4'-phosphate => Dephospho-CoA. ATP + Pantetheine 4'-phosphate <=> Diphosphate + Dephospho-CoA (R03035, EC 2.7.7.3). Catalysed by pantetheine-phosphate adenylyltransferase: coaD (HEC60_17420).
5. Dephospho-CoA => CoA. ATP + Dephospho-CoA <=> ADP + CoA (R00130, EC 2.7.1.24). Catalysed by dephospho-CoA kinase: coaE (HEC60_21695).

Biotin biosynthesis, pimeloyl-ACP/CoA => biotin (module M00123, complete in this genome):
1. Pimeloyl-[acyl-carrier protein] => 8-Amino-7-oxononanoate. Pimeloyl-[acyl-carrier protein] + L-Alanine <=> 8-Amino-7-oxononanoate + Acyl-carrier protein + CO2 (R10124, EC 2.3.1.47). Catalysed by 8-amino-7-oxononanoate synthase: bioF (HEC60_00985).
2. New starting compound: Pimeloyl-CoA => 8-Amino-7-oxononanoate. Pimeloyl-CoA + L-Alanine <=> 8-Amino-7-oxononanoate + CoA + CO2 (R03210, EC 2.3.1.47). Catalysed by 8-amino-7-oxononanoate synthase: bioF.
3. 8-Amino-7-oxononanoate => 7,8-Diaminononanoate. S-Adenosyl-L-methionine + 8-Amino-7-oxononanoate <=> S-Adenosyl-4-methylthio-2-oxobutanoate + 7,8-Diaminononanoate (R03231, EC 2.6.1.62). Catalysed by adenosylmethionine---8-amino-7-oxononanoate aminotransferase: bioA (HEC60_00975).
4. 7,8-Diaminononanoate => Dethiobiotin. ATP + 7,8-Diaminononanoate + CO2 <=> ADP + Orthophosphate + Dethiobiotin (R03182, EC 6.3.3.3). Catalysed by dethiobiotin synthetase: bioD (HEC60_00995), bioD (HEC60_05805).
5. Dethiobiotin => Biotin. Dethiobiotin + Sulfur donor + 2 S-Adenosyl-L-methionine + 2 e- + 2 H+ <=> Biotin + 2 L-Methionine + 2 5'-Deoxyadenosine (R01078, EC 2.8.1.6). Catalysed by biotin synthase: bioB (HEC60_00980).

Molybdenum cofactor biosynthesis, GTP => molybdenum cofactor (module M00880, complete in this genome):
1. GTP => (8S)-3',8-Cyclo-7,8-dihydroguanosine 5'-triphosphate. GTP + S-Adenosyl-L-methionine + Reduced acceptor <=> (8S)-3',8-Cyclo-7,8-dihydroguanosine 5'-triphosphate + 5'-Deoxyadenosine + L-Methionine + Acceptor (R09394, EC 4.1.99.22). Catalysed by GTP 3',8-cyclase: moaA (HEC60_01025).
2. (8S)-3',8-Cyclo-7,8-dihydroguanosine 5'-triphosphate => Precursor Z. (8S)-3',8-Cyclo-7,8-dihydroguanosine 5'-triphosphate + H2O <=> Precursor Z + Diphosphate (R11372, EC 4.6.1.17). Catalysed by cyclic pyranopterin monophosphate synthase: moaC (HEC60_01035).
3. Precursor Z => Molybdopterin. Precursor Z + 2 Thiocarboxy-[sulfur-carrier protein] <=> Molybdopterin + 2 Sulfur-carrier protein (R09395, EC 2.8.1.12). Catalysed by molybdopterin synthase catalytic subunit: moaE (HEC60_01045).
4. Molybdopterin => Adenylated molybdopterin. ATP + Molybdopterin <=> Diphosphate + Adenylated molybdopterin (R09726, EC 2.7.7.75). Catalysed by molybdopterin adenylyltransferase: moaB (HEC60_01030); molybdopterin adenylyltransferase: mog (HEC60_21285).
5. Adenylated molybdopterin => Molybdoenzyme molybdenum cofactor. Adenylated molybdopterin + Molybdate <=> Molybdoenzyme molybdenum cofactor + AMP + H2O (R09735, EC 2.10.1.1). Catalysed by molybdopterin molybdotransferase: moeA (HEC60_01260).

Adenine ribonucleotide biosynthesis, IMP => ADP,ATP (module M00049, complete in this genome):
1. IMP => N6-(1,2-Dicarboxyethyl)-AMP. GTP + IMP + L-Aspartate <=> GDP + Orthophosphate + N6-(1,2-Dicarboxyethyl)-AMP (R01135, EC 6.3.4.4). Catalysed by adenylosuccinate synthase: purA (HEC60_19870).
2. N6-(1,2-Dicarboxyethyl)-AMP => AMP. N6-(1,2-Dicarboxyethyl)-AMP <=> Fumarate + AMP (R01083, EC 4.3.2.2). Catalysed by adenylosuccinate lyase: purB (HEC60_02985).
3. AMP => ADP. ATP + AMP <=> 2 ADP (R00127, EC 2.7.4.3). Catalysed by adenylate kinase: adk (HEC60_23405).
4. ADP => ATP. ATP + NDP <=> ADP + Nucleoside triphosphate (R00331, EC 2.7.4.6). Catalysed by nucleoside-diphosphate kinase: ndk.

Lipoic acid biosynthesis, plants and bacteria, octanoyl-ACP => dihydrolipoyl-E2/H (module M00881, complete in this genome):
1. Octanoyl-[acp] => [Lipoyl-carrier protein E2]-N6-octanoyl-L-lysine. Octanoyl-[acp] + Lipoyl-carrier protein E2 <=> [Lipoyl-carrier protein E2]-N6-octanoyl-L-lysine + Acyl-carrier protein (R12427, EC 2.3.1.181). Catalysed by lipoyl(octanoyl) transferase: lipB (HEC60_00405).
2. [Lipoyl-carrier protein E2]-N6-octanoyl-L-lysine => Enzyme N6-(dihydrolipoyl)lysine. [Lipoyl-carrier protein E2]-N6-octanoyl-L-lysine + [Fe-S] cluster scaffold protein carrying a [4Fe-4S]2+ cluster + 2 S-Adenosyl-L-methionine + 2 Reduced [2Fe-2S] ferredoxin + 8 H+ <=> Enzyme N6-(dihydrolipoyl)lysine + [Fe-S] cluster scaffold protein + 2 Hydrogen sulfide + 4 Fe2+ + 2 L-Methionine + 2 5'-Deoxyadenosine + 2 Oxidized [2Fe-2S] ferredoxin (R12423, EC 2.8.1.8). Catalysed by lipoyl synthase: lipA (HEC60_00395).
3. From the substrate of step 1: Octanoyl-[acp] => [Glycine cleavage system H]-N6-octanoyl-L-lysine. Octanoyl-[acp] + Glycine cleavage system H <=> [Glycine cleavage system H]-N6-octanoyl-L-lysine + Acyl-carrier protein (R12428, EC 2.3.1.181). Catalysed by lipoyl(octanoyl) transferase: lipB.
4. [Glycine cleavage system H]-N6-octanoyl-L-lysine => Dihydrolipoylprotein. [Glycine cleavage system H]-N6-octanoyl-L-lysine + [Fe-S] cluster scaffold protein carrying a [4Fe-4S]2+ cluster + 2 S-Adenosyl-L-methionine + 2 Reduced [2Fe-2S] ferredoxin + 8 H+ <=> Dihydrolipoylprotein + [Fe-S] cluster scaffold protein + 2 Hydrogen sulfide + 4 Fe2+ + 2 L-Methionine + 2 5'-Deoxyadenosine + 2 Oxidized [2Fe-2S] ferredoxin (R12424, EC 2.8.1.8). Catalysed by lipoyl synthase: lipA.

Glutathione biosynthesis, glutamate => glutathione (module M00118, complete in this genome):
1. L-Glutamate => gamma-L-Glutamyl-L-cysteine. ATP + L-Glutamate + L-Cysteine <=> ADP + Orthophosphate + gamma-L-Glutamyl-L-cysteine (R00894, EC 6.3.2.2). Catalysed by glutamate---cysteine ligase: gshA (HEC60_13095).
2. gamma-L-Glutamyl-L-cysteine => Glutathione. ATP + gamma-L-Glutamyl-L-cysteine + Glycine <=> ADP + Orthophosphate + Glutathione (R00497, EC 6.3.2.3). Catalysed by glutathione synthase: gshB (HEC60_14305).

Cobalamin biosynthesis, anaerobic, uroporphyrinogen III => sirohydrochlorin => cobyrinate a,c-diamide (module M00924, partly present):
1. Uroporphyrinogen III => Precorrin 2. Reaction R03194 (cobA, hemX), as in step 6 of module M00846.
2. Precorrin 2 => Sirohydrochlorin. Reaction R03947 (cobA), as in step 7 of module M00846.
3. Sirohydrochlorin => Cobalt-sirohydrochlorin. Sirohydrochlorin + Cobalt ion <=> Cobalt-sirohydrochlorin + 2 H+ (R05807, EC 4.99.1.3). Catalysed by sirohydrochlorin cobaltochelatase: HEC60_23205.
4. Cobalt-sirohydrochlorin => Cobalt-factor III. Cobalt-sirohydrochlorin + S-Adenosyl-L-methionine <=> Cobalt-factor III + S-Adenosyl-L-homocysteine (R05808, EC 2.1.1.151). Catalysed by precorrin-2/cobalt-factor-2 C20-methyltransferase: HEC60_23210.
5. Cobalt-factor III => Cobalt-precorrin 4. S-Adenosyl-L-methionine + Cobalt-factor III + Reduced acceptor <=> S-Adenosyl-L-homocysteine + Cobalt-precorrin 4 + Acceptor (R11580, EC 2.1.1.272). Catalysed by precorrin-3B C17-methyltransferase / cobalt-factor III methyltransferase: HEC60_23195.
6. Cobalt-precorrin 4 => Cobalt-precorrin 5A. Cobalt-precorrin 4 + S-Adenosyl-L-methionine <=> Cobalt-precorrin 5A + S-Adenosyl-L-homocysteine (R05810, EC 2.1.1.271). Catalysed by precorrin-4/cobalt-precorrin-4 C11-methyltransferase: HEC60_23185.
7. Cobalt-precorrin 5A => Cobalt-precorrin 5B. Cobalt-precorrin 5A + H2O <=> Cobalt-precorrin 5B + Acetaldehyde (R07772, EC 3.7.1.12). Catalysed by cobalt-precorrin 5A hydrolase: cbiG (HEC60_23190).
8. Cobalt-precorrin 5B => Cobalt-precorrin 6. Cobalt-precorrin 5B + S-Adenosyl-L-methionine <=> Cobalt-precorrin 6 + S-Adenosyl-L-homocysteine (R07773, EC 2.1.1.195). Catalysed by cobalt-precorrin-5B (C1)-methyltransferase: HEC60_23170.
9. Cobalt-precorrin 6 => Cobalt-dihydro-precorrin 6. Cobalt-precorrin 6 + NADH + H+ <=> Cobalt-dihydro-precorrin 6 + NAD+ (R05812, EC 1.3.1.106). Catalysed by precorrin-6A/cobalt-precorrin-6A reductase: HEC60_23200.
10. Cobalt-dihydro-precorrin 6 => Cobalt-precorrin 7. Cobalt-dihydro-precorrin 6 + S-Adenosyl-L-methionine <=> Cobalt-precorrin 7 + S-Adenosyl-L-homocysteine + CO2 (R07774, EC 2.1.1.196). Catalysed by cobalt-precorrin-6B (C15)-methyltransferase: HEC60_23180.
11. Cobalt-precorrin 7 => Cobalt-precorrin 8. Cobalt-precorrin 7 + S-Adenosyl-L-methionine <=> Cobalt-precorrin 8 + S-Adenosyl-L-homocysteine (R07775, EC 2.1.1.289). Catalysed by cobalt-precorrin-7 (C5)-methyltransferase: HEC60_23175.
12. Cobalt-precorrin 8 <=> Cobyrinate (R05814, EC 5.4.99.60). Catalysed by precorrin-8X/cobalt-precorrin-8 methylmutase: HEC60_23165.
13. Cobyrinate => Cob(II)yrinate a,c diamide. Cobyrinate + 2 L-Glutamine + 2 ATP + 2 H2O <=> Cob(II)yrinate a,c diamide + 2 L-Glutamate + 2 ADP + 2 Orthophosphate (R05815, EC 6.3.5.11). Catalysed by cobyrinic acid a,c-diamide synthase: HEC60_23155.

Cobalamin biosynthesis, aerobic, uroporphyrinogen III => precorrin 2 => cobyrinate a,c-diamide (module M00925, partly present):
1. Uroporphyrinogen III => Precorrin 2. Reaction R03194 (cobA, hemX), as in step 6 of module M00846.
2. Precorrin 2 => Precorrin 3A. S-Adenosyl-L-methionine + Precorrin 2 <=> S-Adenosyl-L-homocysteine + Precorrin 3A + H+ (R03948, EC 2.1.1.130). Catalysed by precorrin-2/cobalt-factor-2 C20-methyltransferase: HEC60_23210.
3. Precorrin 3A => Precorrin 3B. Reaction R05217. No gene is listed for this step.
4. Precorrin 3B => Precorrin 4. S-Adenosyl-L-methionine + Precorrin 3B <=> S-Adenosyl-L-homocysteine + Precorrin 4 (R05180, EC 2.1.1.131). Catalysed by precorrin-3B C17-methyltransferase / cobalt-factor III methyltransferase: HEC60_23195.
5. Precorrin 4 => Precorrin 5. S-Adenosyl-L-methionine + Precorrin 4 <=> S-Adenosyl-L-homocysteine + Precorrin 5 (R05181, EC 2.1.1.133). Catalysed by precorrin-4/cobalt-precorrin-4 C11-methyltransferase: HEC60_23185.
6. Precorrin 5 => Precorrin 6X. Reaction R05219. No gene is listed for this step.
7. Precorrin 6X => Precorrin 6Y. Precorrin 6Y + NADP+ <=> Precorrin 6X + NADPH + H+ (R05150, EC 1.3.1.54). Catalysed by precorrin-6A/cobalt-precorrin-6A reductase: HEC60_23200.
8. Precorrin 6Y => Precorrin 8X. Reaction R05149. No gene is listed for this step.
9. Precorrin 8X <=> Hydrogenobyrinate (R05177, EC 5.4.99.61). Catalysed by precorrin-8X/cobalt-precorrin-8 methylmutase: HEC60_23165.
10. Hydrogenobyrinate => Hydrogenobyrinate a,c diamide. Hydrogenobyrinate + 2 L-Glutamine + 2 ATP + 2 H2O <=> Hydrogenobyrinate a,c diamide + 2 Orthophosphate + 2 L-Glutamate + 2 ADP (R05224, EC 6.3.5.9). Catalysed by cobyrinic acid a,c-diamide synthase: HEC60_23155.
11. Hydrogenobyrinate a,c diamide => Cob(II)yrinate a,c diamide. Reaction R05227. No gene is listed for this step.

C1-unit interconversion, prokaryotes (module M00140, partly present):
1. Tetrahydrofolate => 5,10-Methylenetetrahydrofolate. 5,10-Methylenetetrahydrofolate + Glycine + H2O <=> Tetrahydrofolate + L-Serine (R00945, EC 2.1.2.1). Catalysed by glycine hydroxymethyltransferase: HEC60_12075.
2. 5,10-Methylenetetrahydrofolate <=> 5,10-Methenyltetrahydrofolate. 5,10-Methylenetetrahydrofolate + NADP+ <=> 5,10-Methenyltetrahydrofolate + NADPH (R01220, EC 1.5.1.5). Catalysed by methylenetetrahydrofolate dehydrogenase (NADP+) / methenyltetrahydrofolate cyclohydrolase: folD (HEC60_23565).
3. 5,10-Methenyltetrahydrofolate <=> 10-Formyltetrahydrofolate. 5,10-Methenyltetrahydrofolate + H2O <=> 10-Formyltetrahydrofolate + H+ (R01655, EC 3.5.4.9). Catalysed by methylenetetrahydrofolate dehydrogenase (NADP+) / methenyltetrahydrofolate cyclohydrolase: folD.
4. 10-Formyltetrahydrofolate => Tetrahydrofolate. Reaction R00943. No gene is listed for this step.

Further reactions:
* Coproporphyrin III => Fe-coproporphyrin III. Fe-coproporphyrin III + 2 H+ <=> Coproporphyrin III + Fe2+ (R11329, EC 4.99.1.9). Catalysed by protoporphyrin/coproporphyrin ferrochelatase: hemH.
* D-Fructose 6-phosphate => D-Mannose 6-phosphate. D-Mannose 6-phosphate <=> D-Fructose 6-phosphate (R00772, EC 5.3.1.8). Catalysed by mannose-6-phosphate isomerase: manA (HEC60_06355).
* D-Glucose 1-phosphate => UDP-glucose. UTP + D-Glucose 1-phosphate <=> Diphosphate + UDP-glucose (R00289, EC 2.7.7.9). Catalysed by UTP--glucose-1-phosphate uridylyltransferase: galU (HEC60_07080), galF (HEC60_09875).
* UDP-glucose => UDP-glucuronate. UDP-glucose + H2O + 2 NAD+ <=> UDP-glucuronate + 2 NADH + 2 H+ (R00286, EC 1.1.1.22). Catalysed by UDPglucose 6-dehydrogenase: ugd (HEC60_09815).
* Thiamin monophosphate => Thiamine. Thiamin monophosphate + H2O <=> Thiamine + Orthophosphate (R02135, EC 3.1.3.1). Catalysed by alkaline phosphatase: phoA.
* 8-Amino-7-(carboxyamino)nonanoate => Dethiobiotin. 8-Amino-7-(carboxyamino)nonanoate + ATP <=> Dethiobiotin + ADP + Orthophosphate (R12934, EC 6.3.3.3). Catalysed by dethiobiotin synthetase: bioD.
* Chorismate => 4-Amino-4-deoxychorismate. Chorismate + L-Glutamine <=> 4-Amino-4-deoxychorismate + L-Glutamate (R01716, EC 2.6.1.85). Catalysed by para-aminobenzoate synthetase component II: pabA (HEC60_16285); para-aminobenzoate synthetase component I: pabB (HEC60_04545).
* 4-Amino-4-deoxychorismate => 4-Aminobenzoate. 4-Amino-4-deoxychorismate <=> 4-Aminobenzoate + Pyruvate (R05553, EC 4.1.3.38). Catalysed by 4-amino-4-deoxychorismate lyase: pabC (HEC60_02810).
* Phylloquinone => Phylloquinol. Phylloquinone + NADH + H+ <=> Phylloquinol + NAD+ (R03816, EC 1.6.5.2). Catalysed by NAD(P)H dehydrogenase (quinone): wrbA (HEC60_02445); NAD(P)H dehydrogenase (quinone): HEC60_20020.
* Heme => Heme O. Heme + H2O + trans,trans-Farnesyl diphosphate <=> Heme O + Diphosphate (R07411, EC 2.5.1.141). Catalysed by heme o synthase: cyoE (HEC60_22980).
* GTP => 7,8-Dihydroneopterin 3'-triphosphate. GTP + H2O <=> 7,8-Dihydroneopterin 3'-triphosphate + Formate (R00424, EC 3.5.4.16). Catalysed by GTP cyclohydrolase IA: folE.
* 7,8-Dihydroneopterin 3'-triphosphate => 6-Pyruvoyltetrahydropterin. 7,8-Dihydroneopterin 3'-triphosphate <=> 6-Pyruvoyltetrahydropterin + Triphosphate (R04286, EC 4.2.3.12). Catalysed by 6-pyruvoyltetrahydropterin/6-carboxytetrahydropterin synthase: queD (HEC60_13475).
* 4-Methyl-5-(2-phosphooxyethyl)thiazole + 4-Amino-5-hydroxymethyl-2-methylpyrimidine diphosphate => Thiamin monophosphate. 4-Amino-5-hydroxymethyl-2-methylpyrimidine diphosphate + 4-Methyl-5-(2-phosphooxyethyl)thiazole <=> Diphosphate + Thiamin monophosphate (R03223, EC 2.5.1.3). Catalysed by thiamine-phosphate pyrophosphorylase: thiE.
* Menaquinone => Menaquinol. Menaquinone + H+ + NADH <=> Menaquinol + NAD+ (R02964, EC 1.6.5.2). Catalysed by NAD(P)H dehydrogenase (quinone): wrbA; NAD(P)H dehydrogenase (quinone): HEC60_20020.
* NAD+ => NADP+. ATP + NAD+ <=> ADP + NADP+ (R00104, EC 2.7.1.23). Catalysed by NAD+ kinase: nadK (HEC60_12595).
* 6-Hydroxymethyl-7,8-dihydropterin diphosphate => N-[(7,8-Dihydropterin-6-yl)methyl]-4-(beta-D-ribofuranosyl)aniline 5'-phosphate. 6-Hydroxymethyl-7,8-dihydropterin diphosphate + 4-(beta-D-Ribofuranosyl)aniline 5'-phosphate <=> N-[(7,8-Dihydropterin-6-yl)methyl]-4-(beta-D-ribofuranosyl)aniline 5'-phosphate + Diphosphate (R10339, EC 2.5.1.105). Catalysed by 7,8-dihydropterin-6-yl-methyl-4-(beta-D-ribofuranosyl)aminobenzene 5'-phosphate synthase: HEC60_05285.
* Dihydrofolate <=> Folate. Dihydrofolate + NAD+ <=> Folate + NADH + H+ (R02235, EC 1.5.1.3). Catalysed by dihydrofolate reductase: folA.
* Folate => Tetrahydrofolate. Tetrahydrofolate + 2 NAD+ <=> Folate + 2 NADH + 2 H+ (R00937, EC 1.5.1.3). Catalysed by dihydrofolate reductase: folA.
* Tetrahydrofolate <=> THF-L-glutamate. ATP + Tetrahydrofolate + L-Glutamate <=> ADP + Orthophosphate + THF-L-glutamate (R00942, EC 6.3.2.17). Catalysed by dihydrofolate synthase / folylpolyglutamate synthase: folC.
* Folate => Tetrahydrofolate. Tetrahydrofolate + 2 NADP+ <=> Folate + 2 NADPH + 2 H+ (R00940, EC 1.5.1.3). Catalysed by dihydrofolate reductase: folA.
* Dihydrofolate <=> Folate. Dihydrofolate + NADP+ <=> Folate + NADPH + H+ (R02236, EC 1.5.1.3). Catalysed by dihydrofolate reductase: folA.
* UDP-glucuronate <=> UDP-D-galacturonate (R01385, EC 5.1.3.6). Catalysed by UDP-glucuronate 4-epimerase: HEC60_09810.
* 4-Amino-5-hydroxymethyl-2-methylpyrimidine => 4-Amino-2-methyl-5-(phosphooxymethyl)pyrimidine. ATP + 4-Amino-5-hydroxymethyl-2-methylpyrimidine <=> ADP + 4-Amino-2-methyl-5-(phosphooxymethyl)pyrimidine (R03471, EC 2.7.1.49). Catalysed by hydroxymethylpyrimidine/phosphomethylpyrimidine kinase: thiD.
* 5-(2-Hydroxyethyl)-4-methylthiazole => 4-Methyl-5-(2-phosphooxyethyl)thiazole. ATP + 5-(2-Hydroxyethyl)-4-methylthiazole <=> ADP + 4-Methyl-5-(2-phosphooxyethyl)thiazole (R04448, EC 2.7.1.50). Catalysed by hydroxyethylthiazole kinase: thiM (HEC60_10120).
* Enzyme N6-(dihydrolipoyl)lysine <=> Enzyme N6-(lipoyl)lysine. Enzyme N6-(dihydrolipoyl)lysine + NAD+ <=> Enzyme N6-(lipoyl)lysine + NADH + H+ (R07618, EC 1.8.1.4). Catalysed by dihydrolipoyl dehydrogenase: lpdA (HEC60_21765).
* Pyridoxal <=> Pyridoxal phosphate. ATP + Pyridoxal <=> ADP + Pyridoxal phosphate (R00174, EC 2.7.1.35). Catalysed by pyridoxine kinase: pdxY (HEC60_06450), pdxK (HEC60_11440).
* L-Methionine => S-Adenosyl-L-methionine. Orthophosphate + Diphosphate + S-Adenosyl-L-methionine <=> ATP + L-Methionine + H2O (R00177, EC 2.5.1.6). Catalysed by S-adenosylmethionine synthetase: metK (HEC60_14270).
* Nicotinamide => Nicotinate. Nicotinamide + H2O <=> Nicotinate + Ammonia (R01268, EC 3.5.1.19). Catalysed by nicotinamidase/pyrazinamidase: pncA (HEC60_04075).
* Nicotinate => Nicotinate D-ribonucleotide. Nicotinate D-ribonucleotide + Diphosphate + ADP + Orthophosphate <=> Nicotinate + 5-Phospho-alpha-D-ribose 1-diphosphate + ATP + H2O + H+ (R01724, EC 6.3.4.21). Catalysed by nicotinate phosphoribosyltransferase: pncB (HEC60_01825).
* Cob(I)alamin => Cobamide coenzyme. ATP + Cob(I)alamin <=> Triphosphate + Cobamide coenzyme (R01492, EC 2.5.1.17). Catalysed by cob(I)alamin adenosyltransferase: cobO.
* Pyridoxine <=> Pyridoxine phosphate. ATP + Pyridoxine <=> ADP + Pyridoxine phosphate (R01909, EC 2.7.1.35). Catalysed by pyridoxine kinase: pdxY, pdxK.
* L-Cysteine => [Enzyme]-S-sulfanylcysteine. [Enzyme]-cysteine + L-Cysteine <=> [Enzyme]-S-sulfanylcysteine + L-Alanine (R07460, EC 2.8.1.7). Catalysed by cysteine desulfurase: iscS (HEC60_11965).
* Octanoic acid => [Lipoyl-carrier protein E2]-N6-octanoyl-L-lysine. ATP + Octanoic acid + Lipoyl-carrier protein E2 <=> [Lipoyl-carrier protein E2]-N6-octanoyl-L-lysine + AMP + Diphosphate (R12429, EC 6.3.1.20). Catalysed by lipoate---protein ligase: lplA (HEC60_21155).
* 7,8-Dihydrobiopterin => Tetrahydrobiopterin. Tetrahydrobiopterin + NADP+ <=> 7,8-Dihydrobiopterin + NADPH + H+ (R11765, EC 1.5.1.3). Catalysed by dihydrofolate reductase: folA.
* THF-polyglutamate <=> THF-polyglutamate. ATP + THF-polyglutamate(n) + L-Glutamate <=> ADP + Orthophosphate + THF-polyglutamate(n+1) (R04241, EC 6.3.2.17). Catalysed by dihydrofolate synthase / folylpolyglutamate synthase: folC.

Other genes on the map:
* HEC60_15240: SCP2 domain-containing protein [K24843]

Modules complete in this genome:
* Riboflavin biosynthesis, plants and bacteria, GTP => riboflavin/FMN/FAD (M00125)
* Tetrahydrofolate biosynthesis, GTP => THF (M00126)
* Thiamine biosynthesis, prokaryotes, AIR (+ DXP/tyrosine) => TMP/TPP (M00127)
* Adenine ribonucleotide biosynthesis, IMP => ADP,ATP (M00049)
* De novo pyrimidine biosynthesis, glutamine (+ PRPP) => UMP (M00051)
* Pyrimidine ribonucleotide biosynthesis, UMP => UDP/UTP,CDP/CTP (M00052)
* NAD biosynthesis, aspartate => quinolinate => NAD (M00115)
* Menaquinone biosynthesis, chorismate (+ polyprenyl-PP) => menaquinol (M00116)
* Ubiquinone biosynthesis, prokaryotes, chorismate (+ polyprenyl-PP) => ubiquinol (M00117)
* Glutathione biosynthesis, glutamate => glutathione (M00118)
* Pantothenate biosynthesis, valine/L-aspartate => pantothenate (M00119)
* Coenzyme A biosynthesis, pantothenate => CoA (M00120)
* Heme biosynthesis, plants and bacteria, glutamate => heme (M00121)
* Cobalamin biosynthesis, cobyrinate a,c-diamide => cobalamin (M00122)
* Biotin biosynthesis, pimeloyl-ACP/CoA => biotin (M00123)
* Pyridoxal phosphate biosynthesis, erythrose-4P => pyridoxal-P (M00124)
* Pimeloyl-ACP biosynthesis, BioC-BioH pathway, malonyl-ACP => pimeloyl-ACP (M00572)
* Siroheme biosynthesis, glutamyl-tRNA => siroheme (M00846)
* Lipoic acid biosynthesis, plants and bacteria, octanoyl-ACP => dihydrolipoyl-E2/H (M00881)
* Molybdenum cofactor biosynthesis, GTP => molybdenum cofactor (M00880)
* Ubiquinone biosynthesis, O2-independent, prokaryotes, chorismate (+ polyprenyl-PP) => ubiquinol (M00989)
